# Nucleotide metabolism - Salinispora tropica
KEGG pathway stp01232
Organism: Salinispora tropica (Prokaryotes > Bacteria > Actinomycetota > Salinispora)
Projected from a reference pathway through KEGG orthologs, so not all of it need apply to this organism.
Class: Pathway map

Deoxyribonucleotide biosynthesis, ADP/GDP/CDP/UDP => dATP/dGTP/dCTP/dUTP (module M00053, complete in this genome):
1) ADP => dADP. dADP + Thioredoxin disulfide + H2O <=> Thioredoxin + ADP (R02017, EC 1.17.4.1). Catalysed by ribonucleoside-diphosphate reductase alpha chain: Strop_1453, Strop_4388; ribonucleoside-diphosphate reductase beta chain: Strop_4387.
2) dADP <=> dATP. ATP + dADP <=> ADP + dATP (R01137, EC 2.7.4.6). Catalysed by nucleoside-diphosphate kinase: Strop_3489.
3) New starting compound: GDP => dGDP. dGDP + Thioredoxin disulfide + H2O <=> GDP + Thioredoxin (R02019, EC 1.17.4.1). Catalysed by ribonucleoside-diphosphate reductase alpha chain: Strop_1453, Strop_4388; ribonucleoside-diphosphate reductase beta chain: Strop_4387.
4) dGDP <=> dGTP. ATP + dGDP <=> ADP + dGTP (R01857, EC 2.7.4.6). Catalysed by nucleoside-diphosphate kinase: Strop_3489.
5) New starting compound: CDP => dCDP. dCDP + Thioredoxin disulfide + H2O <=> Thioredoxin + CDP (R02024, EC 1.17.4.1). Catalysed by ribonucleoside-diphosphate reductase alpha chain: Strop_1453, Strop_4388; ribonucleoside-diphosphate reductase beta chain: Strop_4387.
6) dCDP <=> dCTP. ATP + dCDP <=> ADP + dCTP (R02326, EC 2.7.4.6). Catalysed by nucleoside-diphosphate kinase: Strop_3489.
7) New starting compound: UDP <=> dUDP. dUDP + Thioredoxin disulfide + H2O <=> Thioredoxin + UDP (R02018, EC 1.17.4.1). Catalysed by ribonucleoside-diphosphate reductase alpha chain: Strop_1453, Strop_4388; ribonucleoside-diphosphate reductase beta chain: Strop_4387.
8) dUDP <=> dUTP. ATP + dUDP <=> ADP + dUTP (R02331, EC 2.7.4.6). Catalysed by nucleoside-diphosphate kinase: Strop_3489.

Pyrimidine deoxyribonucleotide biosynthesis, UDP => dTTP (module M00938, complete in this genome):
1) UDP <=> dUDP. Reaction R02018 (Strop_1453, Strop_4388, Strop_4387), as in step 7 of module M00053.
2) dUDP <=> dUTP. Reaction R02331 (Strop_3489), as in step 8 of module M00053.
3) dUTP => dUMP. dUTP + H2O <=> dUMP + Diphosphate (R02100, EC 3.6.1.23). Catalysed by dUTP diphosphatase: Strop_1481.
4) dUMP => dTMP. 5,10-Methylenetetrahydrofolate + dUMP + NADPH + H+ <=> Tetrahydrofolate + dTMP + NADP+ (R06613, EC 2.1.1.148). Catalysed by thymidylate synthase (FAD): Strop_1388.
5) dTMP => dTDP. ATP + dTMP <=> ADP + dTDP (R02094, EC 2.7.4.9). Catalysed by dTMP kinase: Strop_3581, Strop_4023.
6) dTDP <=> dTTP. ATP + dTDP <=> ADP + dTTP (R02093, EC 2.7.4.6). Catalysed by nucleoside-diphosphate kinase: Strop_3489.

Guanine ribonucleotide biosynthesis, IMP => GDP,GTP (module M00050, complete in this genome):
1) IMP => Xanthosine 5'-phosphate. IMP + NAD+ + H2O <=> Xanthosine 5'-phosphate + NADH + H+ (R01130, EC 1.1.1.205). Catalysed by IMP dehydrogenase: Strop_3836, Strop_3837.
2) Xanthosine 5'-phosphate => GMP. ATP + Xanthosine 5'-phosphate + Ammonia <=> AMP + Diphosphate + GMP (R01230, EC 6.3.5.2). Catalysed by GMP synthase (glutamine-hydrolysing): Strop_3833. Alternatively: ATP + Xanthosine 5'-phosphate + L-Glutamine + H2O <=> AMP + Diphosphate + GMP + L-Glutamate (R01231, EC 6.3.5.2). Catalysed by GMP synthase (glutamine-hydrolysing): Strop_3833.
3) GMP <=> GDP. ATP + GMP <=> ADP + GDP (R00332, EC 2.7.4.8). Catalysed by guanylate kinase: Strop_1861.
4) GDP <=> GTP. ATP + GDP <=> ADP + GTP (R00330, EC 2.7.4.6). Catalysed by nucleoside-diphosphate kinase: Strop_3489.

Pyrimidine ribonucleotide biosynthesis, UMP => UDP/UTP,CDP/CTP (module M00052, complete in this genome):
1) UMP <=> UDP. ATP + UMP <=> ADP + UDP (R00158, EC 2.7.4.22). Catalysed by uridylate kinase: Strop_1324.
2) UDP <=> UTP. ATP + UDP <=> ADP + UTP (R00156, EC 2.7.4.6). Catalysed by nucleoside-diphosphate kinase: Strop_3489.
3) UTP => CTP. ATP + UTP + Ammonia <=> ADP + Orthophosphate + CTP (R00571, EC 6.3.4.2). Catalysed by CTP synthase: Strop_1920. Alternatively: ATP + UTP + L-Glutamine + H2O <=> ADP + Orthophosphate + CTP + L-Glutamate (R00573, EC 6.3.4.2). Catalysed by CTP synthase: Strop_1920.
4) CTP <=> CDP. ATP + CDP <=> ADP + CTP (R00570, EC 2.7.4.6). Catalysed by nucleoside-diphosphate kinase: Strop_3489.

Adenine ribonucleotide biosynthesis, IMP => ADP,ATP (module M00049, complete in this genome):
1) IMP => N6-(1,2-Dicarboxyethyl)-AMP. GTP + IMP + L-Aspartate <=> GDP + Orthophosphate + N6-(1,2-Dicarboxyethyl)-AMP (R01135, EC 6.3.4.4). Catalysed by adenylosuccinate synthase: Strop_0133.
2) N6-(1,2-Dicarboxyethyl)-AMP => AMP. N6-(1,2-Dicarboxyethyl)-AMP <=> Fumarate + AMP (R01083, EC 4.3.2.2). Catalysed by adenylosuccinate lyase: Strop_0147, Strop_2206.
3) AMP <=> ADP. ATP + AMP <=> 2 ADP (R00127, EC 2.7.4.3). Catalysed by adenylate kinase: Strop_3902.
4) ADP <=> ATP. ATP + NDP <=> ADP + Nucleoside triphosphate (R00331, EC 2.7.4.6). Catalysed by nucleoside-diphosphate kinase: Strop_3489.

Adenine ribonucleotide degradation, AMP => Urate (module M00958, partly present):
1) AMP => IMP. Reaction R00181. No gene is listed for this step.
2) IMP => Inosine. IMP + H2O <=> Inosine + Orthophosphate (R01126, EC 3.1.3.5). Catalysed by 5'-nucleotidase: Strop_0229; 5'-nucleotidase: Strop_3022.
3) From the substrate of step 1: AMP => Adenosine. AMP + H2O <=> Adenosine + Orthophosphate (R00183, EC 3.1.3.5). Catalysed by 5'-nucleotidase: Strop_0229; 5'-nucleotidase: Strop_3022.
4) Adenosine => Inosine. Adenosine + H2O <=> Inosine + Ammonia (R01560, EC 3.5.4.4). Catalysed by adenosine deaminase: Strop_0815.
5) Inosine <=> Hypoxanthine. Inosine + Orthophosphate <=> Hypoxanthine + alpha-D-Ribose 1-phosphate (R01863, EC 2.4.2.1). Catalysed by purine-nucleoside phosphorylase: Strop_0203.
6) Hypoxanthine => Xanthine. Reaction R01768 or R01769. No gene is listed for this step.
7) Xanthine => Urate. Reaction R02103 or R02107. No gene is listed for this step.

Guanine ribonucleotide degradation, GMP => Urate (module M00959, partly present):
1) GMP => Guanosine. GMP + H2O <=> Guanosine + Orthophosphate (R01227, EC 3.1.3.5). Catalysed by 5'-nucleotidase: Strop_0229; 5'-nucleotidase: Strop_3022.
2) Guanosine <=> Guanine. Guanosine + Orthophosphate <=> Guanine + alpha-D-Ribose 1-phosphate (R02147, EC 2.4.2.1). Catalysed by purine-nucleoside phosphorylase: Strop_0203.
3) Guanine => Xanthine. Guanine + H2O <=> Xanthine + Ammonia (R01676, EC 3.5.4.3). Catalysed by guanine deaminase: Strop_0081.
4) Xanthine => Urate. Reaction R02103 or R02107. No gene is listed for this step.

Further reactions:
  Adenine <=> AMP. AMP + Diphosphate <=> Adenine + 5-Phospho-alpha-D-ribose 1-diphosphate (R00190, EC 2.4.2.7). Catalysed by adenine phosphoribosyltransferase: Strop_0086, Strop_1814.
  Hypoxanthine => IMP. IMP + Diphosphate <=> Hypoxanthine + 5-Phospho-alpha-D-ribose 1-diphosphate (R01132, EC 2.4.2.8). Catalysed by hypoxanthine phosphoribosyltransferase: Strop_4309.
  GMP => IMP. IMP + Ammonia + NADP+ <=> GMP + NADPH + H+ (R01134, EC 1.7.1.7). Catalysed by GMP reductase: Strop_0848.
  dGTP => Deoxyguanosine. dGTP + H2O <=> Deoxyguanosine + Triphosphate (R01856, EC 3.1.5.1). Catalysed by dGTPase: Strop_3428.
  dGMP => Deoxyguanosine. dGMP + H2O <=> Deoxyguanosine + Orthophosphate (R01968, EC 3.1.3.5). Catalysed by 5'-nucleotidase: Strop_0229; 5'-nucleotidase: Strop_3022.
  Deoxyguanosine <=> Guanine. Deoxyguanosine + Orthophosphate <=> Guanine + 2-Deoxy-D-ribose 1-phosphate (R01969, EC 2.4.2.1). Catalysed by purine-nucleoside phosphorylase: Strop_0203.
  Guanine => GMP. GMP + Diphosphate <=> Guanine + 5-Phospho-alpha-D-ribose 1-diphosphate (R01229, EC 2.4.2.8). Catalysed by hypoxanthine phosphoribosyltransferase: Strop_4309.
  dGMP <=> dGDP. ATP + dGMP <=> ADP + dGDP (R02090, EC 2.7.4.8). Catalysed by guanylate kinase: Strop_1861.
  Uracil => UMP. UMP + Diphosphate <=> Uracil + 5-Phospho-alpha-D-ribose 1-diphosphate (R00966, EC 2.4.2.9). Catalysed by uracil phosphoribosyltransferase: Strop_0829; pyrimidine operon attenuation protein / uracil phosphoribosyltransferase: Strop_1852.
  UMP => Uridine. UMP + H2O <=> Uridine + Orthophosphate (R00963, EC 3.1.3.5). Catalysed by 5'-nucleotidase: Strop_0229; 5'-nucleotidase: Strop_3022.
  CMP => Cytidine. CMP + H2O <=> Cytidine + Orthophosphate (R00511, EC 3.1.3.5). Catalysed by 5'-nucleotidase: Strop_0229; 5'-nucleotidase: Strop_3022.
  CMP <=> CDP. ATP + CMP <=> ADP + CDP (R00512, EC 2.7.4.25). Catalysed by CMP/dCMP kinase: Strop_1866, Strop_1929.
  Cytidine => Uridine. Cytidine + H2O <=> Uridine + Ammonia (R01878, EC 3.5.4.5). Catalysed by cytidine deaminase: Strop_0811.
  dUMP => dUDP. ATP + dUMP <=> ADP + dUDP (R02098, EC 2.7.4.9). Catalysed by dTMP kinase: Strop_3581, Strop_4023.
  dUMP => Deoxyuridine. dUMP + H2O <=> Deoxyuridine + Orthophosphate (R02102, EC 3.1.3.5). Catalysed by 5'-nucleotidase: Strop_0229; 5'-nucleotidase: Strop_3022.
  Deoxyuridine => dUMP. ATP + Deoxyuridine <=> ADP + dUMP (R02099, EC 2.7.1.21). Catalysed by thymidine kinase: Strop_2343.
  dCMP => Deoxycytidine. dCMP + H2O <=> Deoxycytidine + Orthophosphate (R01664, EC 3.1.3.5). Catalysed by 5'-nucleotidase: Strop_0229; 5'-nucleotidase: Strop_3022.
  dCMP <=> dCDP. ATP + dCMP <=> ADP + dCDP (R01665, EC 2.7.4.25). Catalysed by CMP/dCMP kinase: Strop_1866, Strop_1929.
  Deoxycytidine => Deoxyuridine. Deoxycytidine + H2O <=> Deoxyuridine + Ammonia (R02485, EC 3.5.4.5). Catalysed by cytidine deaminase: Strop_0811.
  dCTP => dUTP. dCTP + H2O <=> dUTP + Ammonia (R02325, EC 3.5.4.13). Catalysed by dCTP deaminase: Strop_0056.
  dTMP => Thymidine. dTMP + H2O <=> Thymidine + Orthophosphate (R01569, EC 3.1.3.5). Catalysed by 5'-nucleotidase: Strop_0229; 5'-nucleotidase: Strop_3022.
  Thymidine => dTMP. ATP + Thymidine <=> ADP + dTMP (R01567, EC 2.7.1.21). Catalysed by thymidine kinase: Strop_2343.
  Thymidine <=> Thymine. Thymidine + Orthophosphate <=> Thymine + 2-Deoxy-D-ribose 1-phosphate (R01570, EC 2.4.2.4). Catalysed by thymidine phosphorylase: Strop_0812.
  Adenosine <=> AMP. ATP + Adenosine <=> ADP + AMP (R00185, EC 2.7.1.20). Catalysed by adenosine kinase: Strop_3303.
  Adenosine <=> Adenine. Adenosine + Orthophosphate <=> Adenine + alpha-D-Ribose 1-phosphate (R01561, EC 2.4.2.1). Catalysed by purine-nucleoside phosphorylase: Strop_0203.
  Xanthine => Xanthosine 5'-phosphate. Xanthosine 5'-phosphate + Diphosphate <=> Xanthine + 5-Phospho-alpha-D-ribose 1-diphosphate (R02142, EC 2.4.2.8). Catalysed by hypoxanthine phosphoribosyltransferase: Strop_4309.
  Xanthosine 5'-phosphate => Xanthosine. Xanthosine 5'-phosphate + H2O <=> Xanthosine + Orthophosphate (R02719, EC 3.1.3.5). Catalysed by 5'-nucleotidase: Strop_0229; 5'-nucleotidase: Strop_3022.
  Xanthosine <=> Xanthine. Xanthosine + Orthophosphate <=> Xanthine + alpha-D-Ribose 1-phosphate (R02297, EC 2.4.2.1). Catalysed by purine-nucleoside phosphorylase: Strop_0203.
  XTP => Xanthosine 5'-phosphate. XTP + H2O <=> Xanthosine 5'-phosphate + Diphosphate (R02720, EC 3.6.1.66). Catalysed by XTP/dITP diphosphohydrolase: Strop_1105.
  dIDP <=> dITP. ATP + dIDP <=> ADP + dITP (R03530, EC 2.7.4.6). Catalysed by nucleoside-diphosphate kinase: Strop_3489.
  dITP => 2'-Deoxyinosine 5'-phosphate. dITP + H2O <=> 2'-Deoxyinosine 5'-phosphate + Diphosphate (R03531, EC 3.6.1.66). Catalysed by XTP/dITP diphosphohydrolase: Strop_1105.
  2'-Deoxyinosine 5'-phosphate => Deoxyinosine. 2'-Deoxyinosine 5'-phosphate + H2O <=> Deoxyinosine + Orthophosphate (R12958, EC 3.1.3.5). Catalysed by 5'-nucleotidase: Strop_0229; 5'-nucleotidase: Strop_3022.
  Deoxyinosine <=> Hypoxanthine. Deoxyinosine + Orthophosphate <=> Hypoxanthine + 2-Deoxy-D-ribose 1-phosphate (R02748, EC 2.4.2.1). Catalysed by purine-nucleoside phosphorylase: Strop_0203.
  IDP <=> ITP. ATP + IDP <=> ADP + ITP (R00722, EC 2.7.4.6). Catalysed by nucleoside-diphosphate kinase: Strop_3489.
  dAMP <=> dADP. ATP + dAMP <=> ADP + dADP (R01547, EC 2.7.4.3). Catalysed by adenylate kinase: Strop_3902.
  dAMP => Deoxyadenosine. dAMP + H2O <=> Deoxyadenosine + Orthophosphate (R02088, EC 3.1.3.5). Catalysed by 5'-nucleotidase: Strop_0229; 5'-nucleotidase: Strop_3022.
  Deoxyadenosine => Deoxyinosine. Deoxyadenosine + H2O <=> Deoxyinosine + Ammonia (R02556, EC 3.5.4.4). Catalysed by adenosine deaminase: Strop_0815.
  Deoxyadenosine <=> Adenine. Deoxyadenosine + Orthophosphate <=> Adenine + 2-Deoxy-D-ribose 1-phosphate (R02557, EC 2.4.2.1). Catalysed by purine-nucleoside phosphorylase: Strop_0203.

Modules complete in this genome:
  Adenine ribonucleotide biosynthesis, IMP => ADP,ATP (M00049)
  Guanine ribonucleotide biosynthesis, IMP => GDP,GTP (M00050)
  Pyrimidine ribonucleotide biosynthesis, UMP => UDP/UTP,CDP/CTP (M00052)
  Deoxyribonucleotide biosynthesis, ADP/GDP/CDP/UDP => dATP/dGTP/dCTP/dUTP (M00053)
  Pyrimidine deoxyribonucleotide biosynthesis, UDP => dTTP (M00938)
